Pathway: Fatty acid metabolism - Bradyrhizobium diazoefficiens USDA 110
KEGG pathway bja01212
Organism: Bradyrhizobium diazoefficiens USDA 110 (Prokaryotes > Bacteria > Alphaproteobacteria > Bradyrhizobium)
Derived from the reference map by orthology, which does not show that the pathway is active here.
Class: Pathway map

Fatty acid biosynthesis, elongation (module M00083, complete in this genome)
Step 1: Acetyl-[acyl-carrier protein] + Malonyl-[acyl-carrier protein] => Acetoacetyl-[acp]. Acetyl-[acyl-carrier protein] + Malonyl-[acyl-carrier protein] <=> Acetoacetyl-[acp] + CO2 + Acyl-carrier protein (R04355, EC 2.3.1.179, 2.3.1.41). Catalysed by 3-oxoacyl-[acyl-carrier-protein] synthase I: fabB (blr0770); 3-oxoacyl-[acyl-carrier-protein] synthase II: fabF (bll2529), bll3808, fabF (bll3809), fabF (blr4085).
Step 2: Acetoacetyl-[acp] => (3R)-3-Hydroxybutanoyl-[acyl-carrier protein]. (3R)-3-Hydroxybutanoyl-[acyl-carrier protein] + NADP+ <=> Acetoacetyl-[acp] + NADPH + H+ (R04533, EC 1.1.1.100). Catalysed by 3-oxoacyl-[acyl-carrier protein] reductase: bll1230, bdhA (bll1494), fabG (bll2747), bll4020, bll7782, bll7880, bll7886, blr1495, fabG (blr1893), blr3451, fabG (blr4083), blr5634, blr5975, blr6288, blr7888.
Step 3: (3R)-3-Hydroxybutanoyl-[acyl-carrier protein] => But-2-enoyl-[acyl-carrier protein]. (3R)-3-Hydroxybutanoyl-[acyl-carrier protein] <=> But-2-enoyl-[acyl-carrier protein] + H2O (R04428, EC 4.2.1.59). Catalysed by 3-hydroxyacyl-[acyl-carrier protein] dehydratase / trans-2-decenoyl-[acyl-carrier protein] isomerase: fabA (bll4346), fabA (blr0769); 3-hydroxyacyl-[acyl-carrier-protein] dehydratase: bll3810, fabZ (bll4851).
Step 4: But-2-enoyl-[acyl-carrier protein] => Butyryl-[acp]. Butyryl-[acp] + NAD+ <=> But-2-enoyl-[acyl-carrier protein] + NADH + H+ (R04429, EC 1.3.1.9). Catalysed by enoyl-[acyl-carrier protein] reductase I: fabI (blr0771), fabI (blr2629), fabI (blr3459). Alternatively: Butyryl-[acp] + NADP+ <=> But-2-enoyl-[acyl-carrier protein] + NADPH + H+ (R04430, EC 1.3.1.10). Catalysed by enoyl-[acyl-carrier protein] reductase I: fabI.
Step 5: Butyryl-[acp] + Malonyl-[acyl-carrier protein] => 3-Oxohexanoyl-[acp]. Butyryl-[acp] + Malonyl-[acyl-carrier protein] <=> 3-Oxohexanoyl-[acp] + CO2 + Acyl-carrier protein (R04952, EC 2.3.1.179, 2.3.1.41). Catalysed by 3-oxoacyl-[acyl-carrier-protein] synthase I: fabB; 3-oxoacyl-[acyl-carrier-protein] synthase II: fabF, bll3808.
Step 6: 3-Oxohexanoyl-[acp] => (3R)-3-Hydroxyhexanoyl-[acyl-carrier protein]. (3R)-3-Hydroxyhexanoyl-[acyl-carrier protein] + NADP+ <=> 3-Oxohexanoyl-[acp] + NADPH + H+ (R04953, EC 1.1.1.100). Catalysed by 3-oxoacyl-[acyl-carrier protein] reductase: bll1230, bdhA, fabG, bll4020, bll7782, bll7880, bll7886, blr1495, blr3451, blr5634, blr5975, blr6288, blr7888.
Step 7: (3R)-3-Hydroxyhexanoyl-[acyl-carrier protein] => trans-Hex-2-enoyl-[acp]. (3R)-3-Hydroxyhexanoyl-[acyl-carrier protein] <=> trans-Hex-2-enoyl-[acp] + H2O (R04954, EC 4.2.1.59). Catalysed by 3-hydroxyacyl-[acyl-carrier protein] dehydratase / trans-2-decenoyl-[acyl-carrier protein] isomerase: fabA; 3-hydroxyacyl-[acyl-carrier-protein] dehydratase: bll3810, fabZ.
Step 8: trans-Hex-2-enoyl-[acp] => Hexanoyl-[acp]. Hexanoyl-[acp] + NAD+ <=> trans-Hex-2-enoyl-[acp] + NADH + H+ (R04955, EC 1.3.1.9). Catalysed by enoyl-[acyl-carrier protein] reductase I: fabI. Alternatively: Hexanoyl-[acp] + NADP+ <=> trans-Hex-2-enoyl-[acp] + NADPH + H+ (R04956, EC 1.3.1.10). Catalysed by enoyl-[acyl-carrier protein] reductase I: fabI.
Step 9: Hexanoyl-[acp] + Malonyl-[acyl-carrier protein] => 3-Oxooctanoyl-[acp]. Hexanoyl-[acp] + Malonyl-[acyl-carrier protein] <=> 3-Oxooctanoyl-[acp] + CO2 + Acyl-carrier protein (R04957, EC 2.3.1.179, 2.3.1.41). Catalysed by 3-oxoacyl-[acyl-carrier-protein] synthase I: fabB; 3-oxoacyl-[acyl-carrier-protein] synthase II: fabF, bll3808.
Step 10: 3-Oxooctanoyl-[acp] => (3R)-3-Hydroxyoctanoyl-[acyl-carrier protein]. (3R)-3-Hydroxyoctanoyl-[acyl-carrier protein] + NADP+ <=> 3-Oxooctanoyl-[acp] + NADPH + H+ (R04536, EC 1.1.1.100). Catalysed by 3-oxoacyl-[acyl-carrier protein] reductase: bll1230, bdhA, fabG, bll4020, bll7782, bll7880, bll7886, blr1495, blr3451, blr5634, blr5975, blr6288, blr7888.
Step 11: (3R)-3-Hydroxyoctanoyl-[acyl-carrier protein] => trans-Oct-2-enoyl-[acp]. (3R)-3-Hydroxyoctanoyl-[acyl-carrier protein] <=> trans-Oct-2-enoyl-[acp] + H2O (R04537, EC 4.2.1.59). Catalysed by 3-hydroxyacyl-[acyl-carrier protein] dehydratase / trans-2-decenoyl-[acyl-carrier protein] isomerase: fabA; 3-hydroxyacyl-[acyl-carrier-protein] dehydratase: bll3810, fabZ.
Step 12: trans-Oct-2-enoyl-[acp] => Octanoyl-[acp]. Octanoyl-[acp] + NAD+ <=> trans-Oct-2-enoyl-[acp] + NADH + H+ (R04958, EC 1.3.1.9). Catalysed by enoyl-[acyl-carrier protein] reductase I: fabI. Alternatively: Octanoyl-[acp] + NADP+ <=> trans-Oct-2-enoyl-[acp] + NADPH + H+ (R04959, EC 1.3.1.10). Catalysed by enoyl-[acyl-carrier protein] reductase I: fabI.
Step 13: Octanoyl-[acp] + Malonyl-[acyl-carrier protein] => 3-Oxodecanoyl-[acp]. Octanoyl-[acp] + Malonyl-[acyl-carrier protein] <=> 3-Oxodecanoyl-[acp] + CO2 + Acyl-carrier protein (R04960, EC 2.3.1.179, 2.3.1.41). Catalysed by 3-oxoacyl-[acyl-carrier-protein] synthase I: fabB; 3-oxoacyl-[acyl-carrier-protein] synthase II: fabF, bll3808.
Step 14: 3-Oxodecanoyl-[acp] => (3R)-3-Hydroxydecanoyl-[acyl-carrier protein]. (3R)-3-Hydroxydecanoyl-[acyl-carrier protein] + NADP+ <=> 3-Oxodecanoyl-[acp] + NADPH (R04534, EC 1.1.1.100). Catalysed by 3-oxoacyl-[acyl-carrier protein] reductase: bll1230, bdhA, fabG, bll4020, bll7782, bll7880, bll7886, blr1495, blr3451, blr5634, blr5975, blr6288, blr7888.
Step 15: (3R)-3-Hydroxydecanoyl-[acyl-carrier protein] => trans-Dec-2-enoyl-[acp]. (3R)-3-Hydroxydecanoyl-[acyl-carrier protein] <=> trans-Dec-2-enoyl-[acp] + H2O (R04535, EC 4.2.1.59). Catalysed by 3-hydroxyacyl-[acyl-carrier protein] dehydratase / trans-2-decenoyl-[acyl-carrier protein] isomerase: fabA; 3-hydroxyacyl-[acyl-carrier-protein] dehydratase: bll3810, fabZ.
Step 16: trans-Dec-2-enoyl-[acp] => Decanoyl-[acp]. Decanoyl-[acp] + NAD+ <=> trans-Dec-2-enoyl-[acp] + NADH + H+ (R04961, EC 1.3.1.9). Catalysed by enoyl-[acyl-carrier protein] reductase I: fabI. Alternatively: Decanoyl-[acp] + NADP+ <=> trans-Dec-2-enoyl-[acp] + NADPH + H+ (R04962, EC 1.3.1.10). Catalysed by enoyl-[acyl-carrier protein] reductase I: fabI.
Step 17: Decanoyl-[acp] + Malonyl-[acyl-carrier protein] => 3-Oxododecanoyl-[acp]. Decanoyl-[acp] + Malonyl-[acyl-carrier protein] <=> 3-Oxododecanoyl-[acp] + CO2 + Acyl-carrier protein (R04963, EC 2.3.1.179, 2.3.1.41). Catalysed by 3-oxoacyl-[acyl-carrier-protein] synthase I: fabB; 3-oxoacyl-[acyl-carrier-protein] synthase II: fabF, bll3808.
Step 18: 3-Oxododecanoyl-[acp] => (3R)-3-Hydroxydodecanoyl-[acyl-carrier protein]. (3R)-3-Hydroxydodecanoyl-[acyl-carrier protein] + NADP+ <=> 3-Oxododecanoyl-[acp] + NADPH + H+ (R04964, EC 1.1.1.100). Catalysed by 3-oxoacyl-[acyl-carrier protein] reductase: bll1230, bdhA, fabG, bll4020, bll7782, bll7880, bll7886, blr1495, blr3451, blr5634, blr5975, blr6288, blr7888.
Step 19: (3R)-3-Hydroxydodecanoyl-[acyl-carrier protein] => trans-Dodec-2-enoyl-[acp]. (3R)-3-Hydroxydodecanoyl-[acyl-carrier protein] <=> trans-Dodec-2-enoyl-[acp] + H2O (R04965, EC 4.2.1.59). Catalysed by 3-hydroxyacyl-[acyl-carrier protein] dehydratase / trans-2-decenoyl-[acyl-carrier protein] isomerase: fabA; 3-hydroxyacyl-[acyl-carrier-protein] dehydratase: bll3810, fabZ.
Step 20: trans-Dodec-2-enoyl-[acp] => Dodecanoyl-[acyl-carrier protein]. Dodecanoyl-[acyl-carrier protein] + NAD+ <=> trans-Dodec-2-enoyl-[acp] + NADH + H+ (R04724, EC 1.3.1.9). Catalysed by enoyl-[acyl-carrier protein] reductase I: fabI. Alternatively: Dodecanoyl-[acyl-carrier protein] + NADP+ <=> trans-Dodec-2-enoyl-[acp] + NADPH + H+ (R04725, EC 1.3.1.10). Catalysed by enoyl-[acyl-carrier protein] reductase I: fabI.
Step 21: Dodecanoyl-[acyl-carrier protein] + Malonyl-[acyl-carrier protein] => 3-Oxotetradecanoyl-[acp]. Dodecanoyl-[acyl-carrier protein] + Malonyl-[acyl-carrier protein] <=> 3-Oxotetradecanoyl-[acp] + CO2 + Acyl-carrier protein (R04726, EC 2.3.1.179, 2.3.1.41). Catalysed by 3-oxoacyl-[acyl-carrier-protein] synthase I: fabB; 3-oxoacyl-[acyl-carrier-protein] synthase II: fabF, bll3808.
Step 22: 3-Oxotetradecanoyl-[acp] => (3R)-3-Hydroxytetradecanoyl-[acyl-carrier protein]. (3R)-3-Hydroxytetradecanoyl-[acyl-carrier protein] + NADP+ <=> 3-Oxotetradecanoyl-[acp] + NADPH + H+ (R04566, EC 1.1.1.100). Catalysed by 3-oxoacyl-[acyl-carrier protein] reductase: bll1230, bdhA, fabG, bll4020, bll7782, bll7880, bll7886, blr1495, blr3451, blr5634, blr5975, blr6288, blr7888.
Step 23: (3R)-3-Hydroxytetradecanoyl-[acyl-carrier protein] => trans-Tetradec-2-enoyl-[acp]. (3R)-3-Hydroxytetradecanoyl-[acyl-carrier protein] <=> trans-Tetradec-2-enoyl-[acp] + H2O (R04568, EC 4.2.1.59). Catalysed by 3-hydroxyacyl-[acyl-carrier protein] dehydratase / trans-2-decenoyl-[acyl-carrier protein] isomerase: fabA; 3-hydroxyacyl-[acyl-carrier-protein] dehydratase: bll3810, fabZ.
Step 24: trans-Tetradec-2-enoyl-[acp] => Tetradecanoyl-[acp]. Tetradecanoyl-[acp] + NAD+ <=> trans-Tetradec-2-enoyl-[acp] + NADH + H+ (R04966, EC 1.3.1.9). Catalysed by enoyl-[acyl-carrier protein] reductase I: fabI. Alternatively: Tetradecanoyl-[acp] + NADP+ <=> trans-Tetradec-2-enoyl-[acp] + NADPH + H+ (R04967, EC 1.3.1.10). Catalysed by enoyl-[acyl-carrier protein] reductase I: fabI.
Step 25: Tetradecanoyl-[acp] + Malonyl-[acyl-carrier protein] => 3-Oxohexadecanoyl-[acp]. Tetradecanoyl-[acp] + Malonyl-[acyl-carrier protein] <=> 3-Oxohexadecanoyl-[acp] + CO2 + Acyl-carrier protein (R04968, EC 2.3.1.179, 2.3.1.41). Catalysed by 3-oxoacyl-[acyl-carrier-protein] synthase I: fabB; 3-oxoacyl-[acyl-carrier-protein] synthase II: fabF, bll3808.
Step 26: 3-Oxohexadecanoyl-[acp] => (3R)-3-Hydroxypalmitoyl-[acyl-carrier protein]. (3R)-3-Hydroxypalmitoyl-[acyl-carrier protein] + NADP+ <=> 3-Oxohexadecanoyl-[acp] + NADPH + H+ (R04543, EC 1.1.1.100). Catalysed by 3-oxoacyl-[acyl-carrier protein] reductase: bll1230, bdhA, fabG, bll4020, bll7782, bll7880, bll7886, blr1495, blr3451, blr5634, blr5975, blr6288, blr7888.
Step 27: (3R)-3-Hydroxypalmitoyl-[acyl-carrier protein] => trans-Hexadec-2-enoyl-[acp]. (3R)-3-Hydroxypalmitoyl-[acyl-carrier protein] <=> trans-Hexadec-2-enoyl-[acp] + H2O (R04544, EC 4.2.1.59). Catalysed by 3-hydroxyacyl-[acyl-carrier protein] dehydratase / trans-2-decenoyl-[acyl-carrier protein] isomerase: fabA; 3-hydroxyacyl-[acyl-carrier-protein] dehydratase: bll3810, fabZ.
Step 28: trans-Hexadec-2-enoyl-[acp] => Hexadecanoyl-[acp]. Hexadecanoyl-[acp] + NAD+ <=> trans-Hexadec-2-enoyl-[acp] + NADH + H+ (R04969, EC 1.3.1.9). Catalysed by enoyl-[acyl-carrier protein] reductase I: fabI. Alternatively: Hexadecanoyl-[acp] + NADP+ <=> trans-Hexadec-2-enoyl-[acp] + NADPH + H+ (R04970, EC 1.3.1.10). Catalysed by enoyl-[acyl-carrier protein] reductase I: fabI.

beta-Oxidation (module M00087, complete in this genome)
Step 1: Palmitoyl-CoA => trans-Hexadec-2-enoyl-CoA. Palmitoyl-CoA + FAD <=> trans-Hexadec-2-enoyl-CoA + FADH2 (R01279, EC 1.3.8.7, 1.3.99.-). Catalysed by acyl-CoA dehydrogenase: acd (bll0958), bll2940, bll3855, bll5455, acd (bll6283), bll6363, bll6377, bll6791, blr0119, blr0120, blr0138, blr0981, blr2947, blr2989, blr3304, blr3437, blr7245, blr7270; acyl-CoA dehydrogenase: blr2426.
Step 2: trans-Hexadec-2-enoyl-CoA <=> (S)-3-Hydroxyhexadecanoyl-CoA. (S)-3-Hydroxyhexadecanoyl-CoA <=> trans-Hexadec-2-enoyl-CoA + H2O (R04738, EC 4.2.1.17). Catalysed by enoyl-CoA hydratase: fadB (bll3036); 3-hydroxyacyl-CoA dehydrogenase / enoyl-CoA hydratase / 3-hydroxybutyryl-CoA epimerase: fadB (blr1160), blr2428.
Step 3: (S)-3-Hydroxyhexadecanoyl-CoA <=> 3-Oxopalmitoyl-CoA. (S)-3-Hydroxyhexadecanoyl-CoA + NAD+ <=> 3-Oxopalmitoyl-CoA + NADH + H+ (R04737, EC 1.1.1.35). Catalysed by 3-hydroxyacyl-CoA dehydrogenase / enoyl-CoA hydratase / 3-hydroxybutyryl-CoA epimerase: fadB, blr2428; 3-hydroxyacyl-CoA dehydrogenase: bll7821.
Step 4: 3-Oxopalmitoyl-CoA <=> Tetradecanoyl-CoA + Acetyl-CoA. Tetradecanoyl-CoA + Acetyl-CoA <=> CoA + 3-Oxopalmitoyl-CoA (R03991, EC 2.3.1.16). Catalysed by acetyl-CoA acyltransferase: bll7400, bll7819, blr7806.
Step 5: Tetradecanoyl-CoA => trans-Tetradec-2-enoyl-CoA. Tetradecanoyl-CoA + FAD <=> trans-Tetradec-2-enoyl-CoA + FADH2 (R03990, EC 1.3.8.7, 1.3.99.-). Catalysed by acyl-CoA dehydrogenase: acd, bll2940, bll3855, bll5455, bll6363, bll6377, bll6791, blr0119, blr0120, blr0138, blr0981, blr2947, blr2989, blr3304, blr3437, blr7245, blr7270; acyl-CoA dehydrogenase: blr2426.
Step 6: trans-Tetradec-2-enoyl-CoA <=> (S)-3-Hydroxytetradecanoyl-CoA. (S)-3-Hydroxytetradecanoyl-CoA <=> trans-Tetradec-2-enoyl-CoA + H2O (R04740, EC 4.2.1.17). Catalysed by enoyl-CoA hydratase: fadB; 3-hydroxyacyl-CoA dehydrogenase / enoyl-CoA hydratase / 3-hydroxybutyryl-CoA epimerase: fadB, blr2428.
Step 7: (S)-3-Hydroxytetradecanoyl-CoA <=> 3-Oxotetradecanoyl-CoA. (S)-3-Hydroxytetradecanoyl-CoA + NAD+ <=> 3-Oxotetradecanoyl-CoA + NADH (R04739, EC 1.1.1.35). Catalysed by 3-hydroxyacyl-CoA dehydrogenase / enoyl-CoA hydratase / 3-hydroxybutyryl-CoA epimerase: fadB, blr2428; 3-hydroxyacyl-CoA dehydrogenase: bll7821.
Step 8: 3-Oxotetradecanoyl-CoA <=> Lauroyl-CoA + Acetyl-CoA. Lauroyl-CoA + Acetyl-CoA <=> CoA + 3-Oxotetradecanoyl-CoA (R03858, EC 2.3.1.16). Catalysed by acetyl-CoA acyltransferase: bll7400, bll7819, blr7806.
Step 9: Lauroyl-CoA => 2-trans-Dodecenoyl-CoA. Lauroyl-CoA + FAD <=> 2-trans-Dodecenoyl-CoA + FADH2 (R03857, EC 1.3.8.7, 1.3.99.-). Catalysed by acyl-CoA dehydrogenase: acd, bll2940, bll3855, bll5455, bll6363, bll6377, bll6791, blr0119, blr0120, blr0138, blr0981, blr2947, blr2989, blr3304, blr3437, blr7245, blr7270; acyl-CoA dehydrogenase: blr2426.
Step 10: 2-trans-Dodecenoyl-CoA <=> (S)-3-Hydroxydodecanoyl-CoA. (S)-3-Hydroxydodecanoyl-CoA <=> 2-trans-Dodecenoyl-CoA + H2O (R04170, EC 4.2.1.17). Catalysed by enoyl-CoA hydratase: fadB; 3-hydroxyacyl-CoA dehydrogenase / enoyl-CoA hydratase / 3-hydroxybutyryl-CoA epimerase: fadB, blr2428.
Step 11: (S)-3-Hydroxydodecanoyl-CoA <=> 3-Oxododecanoyl-CoA. (S)-3-Hydroxydodecanoyl-CoA + NAD+ <=> 3-Oxododecanoyl-CoA + NADH + H+ (R04741, EC 1.1.1.35). Catalysed by 3-hydroxyacyl-CoA dehydrogenase / enoyl-CoA hydratase / 3-hydroxybutyryl-CoA epimerase: fadB, blr2428; 3-hydroxyacyl-CoA dehydrogenase: bll7821.
Step 12: 3-Oxododecanoyl-CoA <=> Decanoyl-CoA + Acetyl-CoA. Decanoyl-CoA + Acetyl-CoA <=> CoA + 3-Oxododecanoyl-CoA (R04742, EC 2.3.1.16). Catalysed by acetyl-CoA acyltransferase: bll7400, bll7819, blr7806.
Step 13: Decanoyl-CoA => trans-Dec-2-enoyl-CoA. Decanoyl-CoA + FAD <=> trans-Dec-2-enoyl-CoA + FADH2 (R04754, EC 1.3.8.7, 1.3.99.-). Catalysed by acyl-CoA dehydrogenase: acd, bll2940, bll3855, bll5455, bll6363, bll6377, bll6791, blr0119, blr0120, blr0138, blr0981, blr2947, blr2989, blr3304, blr3437, blr7245, blr7270; acyl-CoA dehydrogenase: blr2426.
Step 14: trans-Dec-2-enoyl-CoA <=> (S)-Hydroxydecanoyl-CoA. (S)-Hydroxydecanoyl-CoA <=> trans-Dec-2-enoyl-CoA + H2O (R04744, EC 4.2.1.17). Catalysed by enoyl-CoA hydratase: fadB; 3-hydroxyacyl-CoA dehydrogenase / enoyl-CoA hydratase / 3-hydroxybutyryl-CoA epimerase: fadB, blr2428.
Step 15: (S)-Hydroxydecanoyl-CoA <=> 3-Oxodecanoyl-CoA. (S)-Hydroxydecanoyl-CoA + NAD+ <=> 3-Oxodecanoyl-CoA + NADH + H+ (R04743, EC 1.1.1.35). Catalysed by 3-hydroxyacyl-CoA dehydrogenase: bll7821.
Step 16: 3-Oxodecanoyl-CoA <=> Octanoyl-CoA + Acetyl-CoA. Octanoyl-CoA + Acetyl-CoA <=> CoA + 3-Oxodecanoyl-CoA (R03778, EC 2.3.1.16). Catalysed by acetyl-CoA acyltransferase: bll7400, bll7819, blr7806.
Step 17: Octanoyl-CoA => trans-Oct-2-enoyl-CoA. Octanoyl-CoA + FAD <=> trans-Oct-2-enoyl-CoA + FADH2 (R03777, EC 1.3.8.7, 1.3.99.-). Catalysed by acyl-CoA dehydrogenase: acd, bll2940, bll3855, bll5455, bll6363, bll6377, bll6791, blr0119, blr0120, blr0138, blr0981, blr2947, blr2989, blr3304, blr3437, blr7245, blr7270; acyl-CoA dehydrogenase: blr2426.
Step 18: trans-Oct-2-enoyl-CoA <=> (S)-3-Hydroxyoctanoyl-CoA. (S)-3-Hydroxyoctanoyl-CoA <=> trans-Oct-2-enoyl-CoA + H2O (R04746, EC 4.2.1.17). Catalysed by enoyl-CoA hydratase: fadB; 3-hydroxyacyl-CoA dehydrogenase / enoyl-CoA hydratase / 3-hydroxybutyryl-CoA epimerase: fadB, blr2428.
Step 19: (S)-3-Hydroxyoctanoyl-CoA <=> 3-Oxooctanoyl-CoA. (S)-3-Hydroxyoctanoyl-CoA + NAD+ <=> 3-Oxooctanoyl-CoA + NADH + H+ (R04745, EC 1.1.1.35). Catalysed by 3-hydroxyacyl-CoA dehydrogenase / enoyl-CoA hydratase / 3-hydroxybutyryl-CoA epimerase: fadB, blr2428; 3-hydroxyacyl-CoA dehydrogenase: bll7821.
Step 20: 3-Oxooctanoyl-CoA <=> Hexanoyl-CoA + Acetyl-CoA. Hexanoyl-CoA + Acetyl-CoA <=> CoA + 3-Oxooctanoyl-CoA (R04747, EC 2.3.1.16). Catalysed by acetyl-CoA acyltransferase: bll7400, bll7819, blr7806.
Step 21: Hexanoyl-CoA => trans-Hex-2-enoyl-CoA. Hexanoyl-CoA + FAD <=> trans-Hex-2-enoyl-CoA + FADH2 (R04751, EC 1.3.8.7, 1.3.99.-). Catalysed by acyl-CoA dehydrogenase: acd, bll2940, bll3855, bll5455, bll6363, bll6377, bll6791, blr0119, blr0120, blr0138, blr0981, blr2947, blr2989, blr3304, blr3437, blr7245, blr7270; acyl-CoA dehydrogenase: blr2426.
Step 22: trans-Hex-2-enoyl-CoA <=> (S)-Hydroxyhexanoyl-CoA. (S)-Hydroxyhexanoyl-CoA <=> trans-Hex-2-enoyl-CoA + H2O (R04749, EC 4.2.1.17). Catalysed by enoyl-CoA hydratase: fadB; 3-hydroxyacyl-CoA dehydrogenase / enoyl-CoA hydratase / 3-hydroxybutyryl-CoA epimerase: fadB, blr2428.
Step 23: (S)-Hydroxyhexanoyl-CoA <=> 3-Oxohexanoyl-CoA. (S)-Hydroxyhexanoyl-CoA + NAD+ <=> 3-Oxohexanoyl-CoA + NADH + H+ (R04748, EC 1.1.1.35). Catalysed by 3-hydroxyacyl-CoA dehydrogenase / enoyl-CoA hydratase / 3-hydroxybutyryl-CoA epimerase: fadB, blr2428; 3-hydroxyacyl-CoA dehydrogenase: bll7821.
Step 24: 3-Oxohexanoyl-CoA <=> Butanoyl-CoA + Acetyl-CoA. Acetyl-CoA + Butanoyl-CoA <=> CoA + 3-Oxohexanoyl-CoA (R01177, EC 2.3.1.16, 2.3.1.9). Catalysed by acetyl-CoA C-acetyltransferase: atoB (bll0226), bll2936, bll3949, bll5335, bll6176, bll7400, bll7819, blr1159, blr2427, phbA (blr3724), blr3924, blr7806.
Step 25: Butanoyl-CoA <=> Crotonoyl-CoA. Butanoyl-CoA + FAD <=> FADH2 + Crotonoyl-CoA (R01175, EC 1.3.8.7, 1.3.99.-). Catalysed by acyl-CoA dehydrogenase: acd, bll2940, bll3855, bll5455, bll6363, bll6377, bll6791, blr0119, blr0120, blr0138, blr0981, blr2947, blr2989, blr3304, blr3437, blr7245, blr7270; acyl-CoA dehydrogenase: blr2426.
Step 26: Crotonoyl-CoA <=> (S)-3-Hydroxybutanoyl-CoA. (S)-3-Hydroxybutanoyl-CoA <=> Crotonoyl-CoA + H2O (R03026, EC 4.2.1.17). Catalysed by enoyl-CoA hydratase: fadB; 3-hydroxyacyl-CoA dehydrogenase / enoyl-CoA hydratase / 3-hydroxybutyryl-CoA epimerase: fadB, blr2428.
Step 27: (S)-3-Hydroxybutanoyl-CoA <=> Acetoacetyl-CoA. (S)-3-Hydroxybutanoyl-CoA + NAD+ <=> Acetoacetyl-CoA + NADH + H+ (R01975, EC 1.1.1.35). Catalysed by 3-hydroxyacyl-CoA dehydrogenase / enoyl-CoA hydratase / 3-hydroxybutyryl-CoA epimerase: fadB, blr2428; 3-hydroxyacyl-CoA dehydrogenase: bll7821.
Step 28: Acetoacetyl-CoA <=> Acetyl-CoA. 2 Acetyl-CoA <=> CoA + Acetoacetyl-CoA (R00238, EC 2.3.1.16, 2.3.1.9). Catalysed by acetyl-CoA C-acetyltransferase: atoB, bll2936, bll3949, bll5335, bll6176, bll7400, bll7819, blr1159, blr2427, phbA, blr3924, blr7806.

Fatty acid biosynthesis, initiation (module M00082, complete in this genome)
Step 1: Acetyl-CoA => Malonyl-CoA. ATP + Acetyl-CoA + HCO3- <=> ADP + Orthophosphate + Malonyl-CoA (R00742, EC 6.4.1.2). Catalysed by acetyl-CoA carboxylase, biotin carboxylase subunit: unnamed protein product (bll3638), accC (bll4290); acetyl-CoA carboxylase carboxyl transferase subunit alpha: accA (blr0191); acetyl-CoA carboxylase carboxyl transferase subunit beta: accD (blr0747); acetyl-CoA carboxylase biotin carboxyl carrier protein: bll3639, accB (bll4291).
Step 2: Malonyl-CoA => Malonyl-[acyl-carrier protein]. Malonyl-CoA + Acyl-carrier protein <=> CoA + Malonyl-[acyl-carrier protein] (R01626, EC 2.3.1.39). Catalysed by [acyl-carrier-protein] S-malonyltransferase: bll0263, mdcH (bll1271), fabD (blr4082).
Step 3: From the substrate of step 1: Acetyl-CoA => Acetyl-[acyl-carrier protein]. Reaction R01624. No gene is listed for this step.
Step 4: Acetyl-[acyl-carrier protein] + Malonyl-[acyl-carrier protein] => Acetoacetyl-[acp]. Reaction R04355 (fabB, fabF, bll3808), as in step 1 of module M00083.
- Alternative to steps 3-4: Acetyl-CoA + Malonyl-[acyl-carrier protein] => Acetoacetyl-[acp]. Acetyl-CoA + Malonyl-[acyl-carrier protein] <=> Acetoacetyl-[acp] + CoA + CO2 (R10707, EC 2.3.1.180). Catalysed by 3-oxoacyl-[acyl-carrier-protein] synthase III: fabH (bll5020).

Further reactions
- Hexadecanoic acid => Palmitoyl-CoA. ATP + Hexadecanoic acid + CoA <=> AMP + Palmitoyl-CoA + Diphosphate (R01280, EC 6.2.1.3). Catalysed by long-chain-fatty-acid---CoA ligase: bll0994, fadD (bll1319), bll7293, bll7820, bll7928, blr1288, blr2951, blr5963.
- Hexadecanoyl-[acp] => 3-Oxostearoyl-[acp]. Hexadecanoyl-[acp] + Malonyl-[acyl-carrier protein] <=> 3-Oxostearoyl-[acp] + Acyl-carrier protein + CO2 (R07762, EC 2.3.1.179, 2.3.1.41). Catalysed by 3-oxoacyl-[acyl-carrier-protein] synthase I: fabB; 3-oxoacyl-[acyl-carrier-protein] synthase II: fabF, bll3808.
- 3-Oxostearoyl-[acp] => (3R)-3-Hydroxyoctadecanoyl-[acyl-carrier protein]. 3-Oxostearoyl-[acp] + NADPH + H+ <=> (3R)-3-Hydroxyoctadecanoyl-[acyl-carrier protein] + NADP+ (R07763, EC 1.1.1.100). Catalysed by 3-oxoacyl-[acyl-carrier protein] reductase: bll1230, bdhA, fabG, bll4020, bll7782, bll7880, bll7886, blr1495, blr3451, blr5634, blr5975, blr6288, blr7888.
- (3R)-3-Hydroxyoctadecanoyl-[acyl-carrier protein] => (2E)-Octadecenoyl-[acp]. (3R)-3-Hydroxyoctadecanoyl-[acyl-carrier protein] <=> (2E)-Octadecenoyl-[acp] + H2O (R07764, EC 2.3.1.-, 4.2.1.-). Catalysed by 3-hydroxyacyl-[acyl-carrier-protein] dehydratase: bll3810, fabZ.
- (2E)-Octadecenoyl-[acp] => Octadecanoyl-[acyl-carrier protein]. (2E)-Octadecenoyl-[acp] + NADH + H+ <=> Octadecanoyl-[acyl-carrier protein] + NAD+ (R07765, EC 1.3.1.9). Catalysed by enoyl-[acyl-carrier protein] reductase I: fabI.
- Links Stearoyl-CoA and Oleoyl-CoA. Stearoyl-CoA + 2 Ferrocytochrome b5 + Oxygen + 2 H+ <=> Oleoyl-CoA + 2 Ferricytochrome b5 + 2 H2O (R02222, EC 1.14.19.1). Catalysed by stearoyl-CoA desaturase (Delta-9 desaturase): bll4393, bll4594.

Modules complete in this genome
- beta-Oxidation, acyl-CoA synthesis (M00086)
- Fatty acid biosynthesis, initiation (M00082)
- Fatty acid biosynthesis, elongation (M00083)
- beta-Oxidation (M00087)
